2702.166 (emmamglass/bacterialvaginosis_interactions): Glycerolipid metabolism
Organism: Gardnerella vaginalis
4 reactions and 6 genes.
The model file names no subsystems; reactions are grouped by the subsystem or pathway that their identifiers have in BiGG, VMH, KEGG or MetaCyc, so a group may be only a fragment of its pathway.
The model names genes by KEGG entries, such as goq:ACH46_11765. These are probably homologs, not this organism's own genes.

1. Sn-Glycerol-3-Phosphate Phosphohydrolase, EC 3.1.3.21
   Glycerol-3-phosphate + H2O -> Glycerol + Phosphate  (cytosol)
   Genes: goq:ACH46_11765 or gvh:HMPREF9231_0959

2. Phosphatidylglycerol:Membrane-Derived-Oligosaccharide-D-Glucose Glycerophosphotransferase, EC 2.7.8.20
   Diglucosyl-diacylglycerol + Phosphatidylglycerol <-> Glycerophosphoglycoglycerolipid + 1,2-Diacyl-sn-glycerol  (cytosol)
   Genes: ctet:BN906_02139

3. ATP:1,2-diacylglycerol 3-phosphotransferase, EC 2.7.1.107
   1,2-Diacyl-sn-glycerol + ATP <-> 1,2-diacyl-sn-glycerol 3-phosphate + ADP + H+  (cytosol)
   Genes: apr:Apre_0330 or bcat:BBCT_0352

4. UDPglucose:1,2-diacylglycerol 3-D-glucosyltransferase, EC 2.4.1.157, 2.4.1.336
   UDP-glucose + 1,2-Diacyl-sn-glycerol <-> Glcbeta1->3acyl2Gro + UDP  (cytosol)
   Genes: gvg:HMPREF0421_20434

Genes: goq:ACH46_11765, gvh:HMPREF9231_0959, apr:Apre_0330, bcat:BBCT_0352, ctet:BN906_02139, gvg:HMPREF0421_20434